Reactions with no subsystem in an organism or community that the file does not name (part 1 of 3)
Subsystem of workspaceWorkingMsiModel25Aug (franciscozorrilla/Chalmers-iGEM2018), a genome-scale metabolic model of an organism or community that the file does not name. It holds 315 reactions and 168 genes.

- UDP-D-glucose → (1->6)-beta-D-glucan + H+ + UDP in the system. 1,6-beta-glucan synthase, encoded by KQC40752.1 or KQC43751.1. Reaction included by getModelFromHomology
- 0.71609 (1->3)-beta-D-glucan + 0.23919 (1->6)-beta-D-glucan + 0.28569 glycogen + 0.68015 mannan + 0.11505 trehalose → carbohydrate in the system. carbohydrate pseudoreaction, no gene assigned. Modeling reaction required for growth, gene unknown
- 61.9779 ATP + 61.9779 H2O + 1e-06 heme a + 0.00099 riboflavin + 0.02 sulphate + RNA + DNA + lipid + protein + carbohydrate → 61.9779 ADP + 61.9779 H+ + 61.9779 phosphate + biomass in the system. biomass pseudoreaction, no gene assigned. Modeling reaction required for growth, gene unknown
- 3-hexaprenyl-4-hydroxybenzoic acid + 0.5 oxygen → 3-hexaprenyl-4,5-dihydroxybenzoic acid in the system. 3-hexaprenyl-4,5-dihydroxybenzoate hydroxylase, encoded by KQC40390.1 or KQC44624.1. Reaction included by getModelFromHomology
- 3-hexaprenyl-4-hydroxy-5-methoxybenzoic acid + H+ → 2-hexaprenyl-6-methoxyphenol + carbon dioxide in the system. 3-hexaprenyl-4-hydroxy-5-methoxybenzoate decarboxylase, encoded by KQC44480.1 and KQC44479.1. Reaction included by getModelFromHomology
- (2R,3S)-3-isopropylmalate + S-adenosyl-L-methionine → 3-hydroxy-2-isopropyl-4-methoxy-4-oxobutanoate + S-adenosyl-L-homocysteine in the system. 3-isopropylmalate 3-methyltransferase (EC 2.1.1.145), encoded by KQC44222.1. Reaction included by getModelFromHomology
- 4-amino-4-deoxychorismate → 4-aminobenzoate + H+ + pyruvate in the system. 4-aminobenzoate synthase (EC 4.1.3.38), encoded by KQC42035.1. Reaction included by getModelFromHomology
- 4-diphospho-1D-myo-inositol pentakisphosphate + H2O ⇌ 2 H+ + myo-inositol hexakisphosphate + phosphate in the system. 4PP-IP5 depyrophosphorylation to IP6 (EC 2.7.4.21, 2.7.4.24, 3.6.1.52, 3.6.1.60), encoded by KQC40995.1 or KQC42481.1. Reaction included by getModelFromHomology
- 6-diphospho-1D-myo-inositol pentakisphosphate + H2O ⇌ 2 H+ + myo-inositol hexakisphosphate + phosphate in the system. 6PP-IP5 depyrophosphorylation to IP6 (EC 2.7.4.21, 2.7.4.24, 3.6.1.52, 3.6.1.60), encoded by KQC40995.1 or KQC42481.1. Reaction included by getModelFromHomology
- 5-diphospho-1D-myo-inositol pentakisphosphate + H2O → 2 H+ + myo-inositol hexakisphosphate + phosphate in the system. 5-diphosphoinositol-1,2,3,4,6-pentakisphosphate diphosphohydrolase (EC 3.6.1.52, 3.6.1.60), encoded by KQC40995.1. Reaction included by getModelFromHomology
- S-methyl-5-thio-alpha-D-ribose 1-phosphate ⇌ S-methyl-5-thio-D-ribulose 1-phosphate in the system. 5-methylthioribose-1-phosphate isomerase, encoded by KQC40717.1. Reaction included by getModelFromHomology
- S-methyl-5-thio-D-ribulose 1-phosphate → 5-(methylsulfanyl)-2,3-dioxopentyl phosphate + H2O in the system. 5-methylthio-5-deoxy-D-ribulose 1-phosphate dehydratase, encoded by KQC42953.1. Reaction included by getModelFromHomology
- 5-diphospho-1D-myo-inositol pentakisphosphate + 2 H+ + phosphate ⇌ 4,5-bis(diphospho)-1D-myo-inositol tetrakisphosphate + H2O in the system. 5PP-IP5 pyrophosphorylation to 4,5-PP2-IP4 (EC 2.7.4.21, 2.7.4.24), encoded by KQC42481.1. Reaction included by getModelFromHomology
- 5-diphospho-1D-myo-inositol pentakisphosphate + 2 H+ + phosphate ⇌ 5,6-bis(diphospho)-1D-myo-inositol tetrakisphosphate + H2O in the system. 5PP-IP5 pyrophosphorylation to 5,6-PP2-IP4 (EC 2.7.4.21, 2.7.4.24), encoded by KQC42481.1. Reaction included by getModelFromHomology
- 5,6-bis(diphospho)-1D-myo-inositol tetrakisphosphate + 3 H2O → 6 H+ + myo-inositol 1,3,4,5,6-pentakisphosphate + 3 phosphate in the system. diphosphoinositol-1,3,4,6-tetrakisphosphate diphosphohydrolase (EC 3.6.1.52, 3.6.1.60), encoded by KQC40995.1. Reaction included by getModelFromHomology
- coenzyme A + H2O → adenosine 3',5'-bismonophosphate + 2 H+ + pantetheine 4'-phosphate in the system. acyl carrier protein synthase (EC 2.7.8.7), encoded by KQC40486.1. Reaction included by getModelFromHomology
- 2',3'-cyclic AMP + H+ + H2O → adenosine 2'-phosphate in the system. ADP-ribose 2,3-cyclic phosphodiesterase (EC 3.1.4.37), encoded by KQC43659.1. Reaction included by getModelFromHomology
- 2-methylbutanol + acetyl-CoA → 2-methylbutyl acetate + coenzyme A in the system. alcohol acetyltransferase (2-methylbutanol) (EC 2.3.1.84), encoded by KQC40808.1 or KQC43720.1. Reaction included by getModelFromHomology
- 2-phenylethanol + acetyl-CoA → coenzyme A + phenethyl acetate in the system. alcohol acetyltransferase (phenylethanol alcohol) (EC 2.3.1.84), encoded by KQC40808.1 or KQC43720.1. Reaction included by getModelFromHomology
- ceramide-1 (C24) + H+ + NADPH + oxygen → ceramide-2' (C24) + H2O + NADP(+) in the system. ceramide-1 hydroxylase (24C) (EC 1.-.-.-), encoded by KQC42018.1. Reaction included by getModelFromHomology
- ceramide-2' (C24) + 1-phosphatidyl-1D-myo-inositol (1-16:0, 2-16:1) → inositol-P-ceramide B' (C24) + diglyceride (1-16:0, 2-16:1) in the system. IPC synthase (PI (1-16:0, 2-16:1) ceramide-2' (C24)) (EC 2.-.-.-), encoded by KQC44633.1 and KQC42633.1. Reaction included by getModelFromHomology
- GDP-alpha-D-mannose + inositol-P-ceramide B' (C24) → GDP + mannosylinositol phosphorylceramide B' (C24) in the system. MIPC synthase (EC 2.-.-.-, 2.4.-.-), encoded by (KQC45452.1 and KQC40571.1) or KQC45567.1. Reaction included by getModelFromHomology
- mannosylinositol phosphorylceramide B' (C24) + 1-phosphatidyl-1D-myo-inositol (1-16:0, 2-16:1) → inositol phosphomannosylinositol phosphoceramide B' (C24) + diglyceride (1-16:0, 2-16:1) in the system. inositolphosphotransferase (PI (1-16:0, 2-16:1) MIPC-B' (C24)) (EC 2.-.-.-), encoded by KQC44894.1. Reaction included by getModelFromHomology
- mannosylinositol phosphorylceramide B' (C24) + 1-phosphatidyl-1D-myo-inositol (1-16:1, 2-16:1) → inositol phosphomannosylinositol phosphoceramide B' (C24) + diglyceride (1-16:1, 2-16:1) in the system. inositolphosphotransferase (PI (1-16:1, 2-16:1) MIPC-B' (C24)) (EC 2.-.-.-), encoded by KQC44894.1. Reaction included by getModelFromHomology
- mannosylinositol phosphorylceramide B' (C24) + 1-phosphatidyl-1D-myo-inositol (1-18:0, 2-16:1) → inositol phosphomannosylinositol phosphoceramide B' (C24) + diglyceride (1-18:0, 2-16:1) in the system. inositolphosphotransferase (PI (1-18:0, 2-16:1) MIPC-B' (C24)) (EC 2.-.-.-), encoded by KQC44894.1. Reaction included by getModelFromHomology
- mannosylinositol phosphorylceramide B' (C24) + 1-phosphatidyl-1D-myo-inositol (1-18:1, 2-16:1) → inositol phosphomannosylinositol phosphoceramide B' (C24) + diglyceride (1-18:1, 2-16:1) in the system. inositolphosphotransferase (PI (1-18:1, 2-16:1) MIPC-B' (C24)) (EC 2.-.-.-), encoded by KQC44894.1. Reaction included by getModelFromHomology
- mannosylinositol phosphorylceramide B' (C24) + 1-phosphatidyl-1D-myo-inositol (1-16:0, 2-18:1) → inositol phosphomannosylinositol phosphoceramide B' (C24) + diglyceride (1-16:0, 2-18:1) in the system. inositolphosphotransferase (PI (1-16:0, 2-18:1) MIPC-B' (C24)) (EC 2.-.-.-), encoded by KQC44894.1. Reaction included by getModelFromHomology
- mannosylinositol phosphorylceramide B' (C24) + 1-phosphatidyl-1D-myo-inositol (1-16:1, 2-18:1) → inositol phosphomannosylinositol phosphoceramide B' (C24) + diglyceride (1-16:1, 2-18:1) in the system. inositolphosphotransferase (PI (1-16:1, 2-18:1) MIPC-B' (C24)) (EC 2.-.-.-), encoded by KQC44894.1. Reaction included by getModelFromHomology
- mannosylinositol phosphorylceramide B' (C24) + 1-phosphatidyl-1D-myo-inositol (1-18:0, 2-18:1) → inositol phosphomannosylinositol phosphoceramide B' (C24) + diglyceride (1-18:0, 2-18:1) in the system. inositolphosphotransferase (PI (1-18:0, 2-18:1) MIPC-B' (C24)) (EC 2.-.-.-), encoded by KQC44894.1. Reaction included by getModelFromHomology
- mannosylinositol phosphorylceramide B' (C24) + 1-phosphatidyl-1D-myo-inositol (1-18:1, 2-18:1) → inositol phosphomannosylinositol phosphoceramide B' (C24) + diglyceride (1-18:1, 2-18:1) in the system. inositolphosphotransferase (PI (1-18:1, 2-18:1) MIPC-B' (C24)) (EC 2.-.-.-), encoded by KQC44894.1. Reaction included by getModelFromHomology
- ceramide-2' (C24) + 1-phosphatidyl-1D-myo-inositol (1-16:1, 2-16:1) → inositol-P-ceramide B' (C24) + diglyceride (1-16:1, 2-16:1) in the system. IPC synthase (PI (1-16:1, 2-16:1) ceramide-2' (C24)) (EC 2.-.-.-), encoded by KQC44633.1 and KQC42633.1. Reaction included by getModelFromHomology
- ceramide-2' (C24) + 1-phosphatidyl-1D-myo-inositol (1-18:0, 2-16:1) → inositol-P-ceramide B' (C24) + diglyceride (1-18:0, 2-16:1) in the system. IPC synthase (PI (1-18:0, 2-16:1) ceramide-2' (C24)) (EC 2.-.-.-), encoded by KQC44633.1 and KQC42633.1. Reaction included by getModelFromHomology
- ceramide-2' (C24) + 1-phosphatidyl-1D-myo-inositol (1-18:1, 2-16:1) → inositol-P-ceramide B' (C24) + diglyceride (1-18:1, 2-16:1) in the system. IPC synthase (PI (1-18:1, 2-16:1) ceramide-2' (C24)) (EC 2.-.-.-), encoded by KQC44633.1 and KQC42633.1. Reaction included by getModelFromHomology
- ceramide-2' (C24) + 1-phosphatidyl-1D-myo-inositol (1-16:0, 2-18:1) → inositol-P-ceramide B' (C24) + diglyceride (1-16:0, 2-18:1) in the system. IPC synthase (PI (1-16:0, 2-18:1) ceramide-2' (C24)) (EC 2.-.-.-), encoded by KQC44633.1 and KQC42633.1. Reaction included by getModelFromHomology
- ceramide-2' (C24) + 1-phosphatidyl-1D-myo-inositol (1-16:1, 2-18:1) → inositol-P-ceramide B' (C24) + diglyceride (1-16:1, 2-18:1) in the system. IPC synthase (PI (1-16:1, 2-18:1) ceramide-2' (C24)) (EC 2.-.-.-), encoded by KQC44633.1 and KQC42633.1. Reaction included by getModelFromHomology
- ceramide-2' (C24) + 1-phosphatidyl-1D-myo-inositol (1-18:0, 2-18:1) → inositol-P-ceramide B' (C24) + diglyceride (1-18:0, 2-18:1) in the system. IPC synthase (PI (1-18:0, 2-18:1) ceramide-2' (C24)) (EC 2.-.-.-), encoded by KQC44633.1 and KQC42633.1. Reaction included by getModelFromHomology
- ceramide-2' (C24) + 1-phosphatidyl-1D-myo-inositol (1-18:1, 2-18:1) → inositol-P-ceramide B' (C24) + diglyceride (1-18:1, 2-18:1) in the system. IPC synthase (PI (1-18:1, 2-18:1) ceramide-2' (C24)) (EC 2.-.-.-), encoded by KQC44633.1 and KQC42633.1. Reaction included by getModelFromHomology
- D-arabinose + NADP(+) → D-arabinono-1,4-lactone + H+ + NADPH in the system. D-arabinose 1-dehydrogenase (NADP) (EC 1.1.1.117), encoded by KQC41035.1 or KQC44632.1 or KQC45555.1. Reaction included by getModelFromHomology
- D-arabinono-1,4-lactone + oxygen ⇌ dehydro-D-arabinono-1,4-lactone + hydrogen peroxide in the system. D-arabinono-1,4-lactone oxidase (EC 1.1.3.37), encoded by KQC41689.1. Reaction included by getModelFromHomology
- ceramide-1 (C26) + H+ + NADPH + oxygen → ceramide-2' (C26) + H2O + NADP(+) in the system. ceramide-1 hydroxylase (26C) (EC 1.-.-.-), encoded by KQC42018.1. Reaction included by getModelFromHomology
- ceramide-2' (C26) + 1-phosphatidyl-1D-myo-inositol (1-16:0, 2-16:1) → inositol-P-ceramide B' (C26) + diglyceride (1-16:0, 2-16:1) in the system. IPC synthase (PI (1-16:0, 2-16:1) ceramide-2' (C26)) (EC 2.-.-.-), encoded by KQC44633.1 and KQC42633.1. Reaction included by getModelFromHomology
- GDP-alpha-D-mannose + inositol-P-ceramide B' (C26) → GDP + mannosylinositol phosphorylceramide B' (C26) in the system. MIPC synthase (EC 2.-.-.-, 2.4.-.-), encoded by (KQC45452.1 and KQC40571.1) or KQC45567.1. Reaction included by getModelFromHomology
- mannosylinositol phosphorylceramide B' (C26) + 1-phosphatidyl-1D-myo-inositol (1-16:0, 2-16:1) → inositol phosphomannosylinositol phosphoceramide B' (C26) + diglyceride (1-16:0, 2-16:1) in the system. inositolphosphotransferase (PI (1-16:0, 2-16:1) MIPC-B' (C26)) (EC 2.-.-.-), encoded by KQC44894.1. Reaction included by getModelFromHomology
- mannosylinositol phosphorylceramide B' (C26) + 1-phosphatidyl-1D-myo-inositol (1-16:1, 2-16:1) → inositol phosphomannosylinositol phosphoceramide B' (C26) + diglyceride (1-16:1, 2-16:1) in the system. inositolphosphotransferase (PI (1-16:1, 2-16:1) MIPC-B' (C26)) (EC 2.-.-.-), encoded by KQC44894.1. Reaction included by getModelFromHomology
- mannosylinositol phosphorylceramide B' (C26) + 1-phosphatidyl-1D-myo-inositol (1-18:0, 2-16:1) → inositol phosphomannosylinositol phosphoceramide B' (C26) + diglyceride (1-18:0, 2-16:1) in the system. inositolphosphotransferase (PI (1-18:0, 2-16:1) MIPC-B' (C26)) (EC 2.-.-.-), encoded by KQC44894.1. Reaction included by getModelFromHomology
- mannosylinositol phosphorylceramide B' (C26) + 1-phosphatidyl-1D-myo-inositol (1-18:1, 2-16:1) → inositol phosphomannosylinositol phosphoceramide B' (C26) + diglyceride (1-18:1, 2-16:1) in the system. inositolphosphotransferase (PI (1-18:1, 2-16:1) MIPC-B' (C26)) (EC 2.-.-.-), encoded by KQC44894.1. Reaction included by getModelFromHomology
- mannosylinositol phosphorylceramide B' (C26) + 1-phosphatidyl-1D-myo-inositol (1-16:0, 2-18:1) → inositol phosphomannosylinositol phosphoceramide B' (C26) + diglyceride (1-16:0, 2-18:1) in the system. inositolphosphotransferase (PI (1-16:0, 2-18:1) MIPC-B' (C26)) (EC 2.-.-.-), encoded by KQC44894.1. Reaction included by getModelFromHomology
- mannosylinositol phosphorylceramide B' (C26) + 1-phosphatidyl-1D-myo-inositol (1-16:1, 2-18:1) → inositol phosphomannosylinositol phosphoceramide B' (C26) + diglyceride (1-16:1, 2-18:1) in the system. inositolphosphotransferase (PI (1-16:1, 2-18:1) MIPC-B' (C26)) (EC 2.-.-.-), encoded by KQC44894.1. Reaction included by getModelFromHomology
- mannosylinositol phosphorylceramide B' (C26) + 1-phosphatidyl-1D-myo-inositol (1-18:0, 2-18:1) → inositol phosphomannosylinositol phosphoceramide B' (C26) + diglyceride (1-18:0, 2-18:1) in the system. inositolphosphotransferase (PI (1-18:0, 2-18:1) MIPC-B' (C26)) (EC 2.-.-.-), encoded by KQC44894.1. Reaction included by getModelFromHomology
- mannosylinositol phosphorylceramide B' (C26) + 1-phosphatidyl-1D-myo-inositol (1-18:1, 2-18:1) → inositol phosphomannosylinositol phosphoceramide B' (C26) + diglyceride (1-18:1, 2-18:1) in the system. inositolphosphotransferase (PI (1-18:1, 2-18:1) MIPC-B' (C26)) (EC 2.-.-.-), encoded by KQC44894.1. Reaction included by getModelFromHomology
- ceramide-2' (C26) + 1-phosphatidyl-1D-myo-inositol (1-16:1, 2-16:1) → inositol-P-ceramide B' (C26) + diglyceride (1-16:1, 2-16:1) in the system. IPC synthase (PI (1-16:1, 2-16:1) ceramide-2' (C26)) (EC 2.-.-.-), encoded by KQC44633.1 and KQC42633.1. Reaction included by getModelFromHomology
- ceramide-2' (C26) + 1-phosphatidyl-1D-myo-inositol (1-18:0, 2-16:1) → inositol-P-ceramide B' (C26) + diglyceride (1-18:0, 2-16:1) in the system. IPC synthase (PI (1-18:0, 2-16:1) ceramide-2' (C26)) (EC 2.-.-.-), encoded by KQC44633.1 and KQC42633.1. Reaction included by getModelFromHomology
- ceramide-2' (C26) + 1-phosphatidyl-1D-myo-inositol (1-18:1, 2-16:1) → inositol-P-ceramide B' (C26) + diglyceride (1-18:1, 2-16:1) in the system. IPC synthase (PI (1-18:1, 2-16:1) ceramide-2' (C26)) (EC 2.-.-.-), encoded by KQC44633.1 and KQC42633.1. Reaction included by getModelFromHomology
- ceramide-2' (C26) + 1-phosphatidyl-1D-myo-inositol (1-16:0, 2-18:1) → inositol-P-ceramide B' (C26) + diglyceride (1-16:0, 2-18:1) in the system. IPC synthase (PI (1-16:0, 2-18:1) ceramide-2' (C26)) (EC 2.-.-.-), encoded by KQC44633.1 and KQC42633.1. Reaction included by getModelFromHomology
- ceramide-2' (C26) + 1-phosphatidyl-1D-myo-inositol (1-16:1, 2-18:1) → inositol-P-ceramide B' (C26) + diglyceride (1-16:1, 2-18:1) in the system. IPC synthase (PI (1-16:1, 2-18:1) ceramide-2' (C26)) (EC 2.-.-.-), encoded by KQC44633.1 and KQC42633.1. Reaction included by getModelFromHomology
- ceramide-2' (C26) + 1-phosphatidyl-1D-myo-inositol (1-18:0, 2-18:1) → inositol-P-ceramide B' (C26) + diglyceride (1-18:0, 2-18:1) in the system. IPC synthase (PI (1-18:0, 2-18:1) ceramide-2' (C26)) (EC 2.-.-.-), encoded by KQC44633.1 and KQC42633.1. Reaction included by getModelFromHomology
- ceramide-2' (C26) + 1-phosphatidyl-1D-myo-inositol (1-18:1, 2-18:1) → inositol-P-ceramide B' (C26) + diglyceride (1-18:1, 2-18:1) in the system. IPC synthase (PI (1-18:1, 2-18:1) ceramide-2' (C26)) (EC 2.-.-.-), encoded by KQC44633.1 and KQC42633.1. Reaction included by getModelFromHomology
- ceramide-2 (C24) + H+ + NADPH + oxygen → ceramide-3 (C24) + H2O + NADP(+) in the system. ceramide-3 synthase (24C) (EC 1.-.-.-), encoded by KQC42018.1. Reaction included by getModelFromHomology
- ceramide-3 (C24) + H+ + NADPH + oxygen → ceramide-4 (C24) + H2O + NADP(+) in the system. ceramide-4 synthase (24C) (EC 1.-.-.-), encoded by KQC42018.1. Reaction included by getModelFromHomology
- ceramide-4 (C24) + 1-phosphatidyl-1D-myo-inositol (1-16:0, 2-16:1) → inositol-P-ceramide D (C24) + diglyceride (1-16:0, 2-16:1) in the system. IPC synthase (PI (1-16:0, 2-16:1) ceramide-4 (C24)) (EC 2.-.-.-), encoded by KQC44633.1 and KQC42633.1. Reaction included by getModelFromHomology
- GDP-alpha-D-mannose + inositol-P-ceramide D (C24) → GDP + mannosylinositol phosphorylceramide D (C24) in the system. MIPC synthase (EC 2.-.-.-, 2.4.-.-), encoded by (KQC45452.1 and KQC40571.1) or KQC45567.1. Reaction included by getModelFromHomology
- mannosylinositol phosphorylceramide D (C24) + 1-phosphatidyl-1D-myo-inositol (1-16:0, 2-16:1) → inositol phosphomannosylinositol phosphoceramide D (C24) + diglyceride (1-16:0, 2-16:1) in the system. inositolphosphotransferase (PI (1-16:0, 2-16:1) MIPC-D (C24)) (EC 2.-.-.-), encoded by KQC44894.1. Reaction included by getModelFromHomology
- mannosylinositol phosphorylceramide D (C24) + 1-phosphatidyl-1D-myo-inositol (1-16:1, 2-16:1) → inositol phosphomannosylinositol phosphoceramide D (C24) + diglyceride (1-16:1, 2-16:1) in the system. inositolphosphotransferase (PI (1-16:1, 2-16:1) MIPC-D (C24)) (EC 2.-.-.-), encoded by KQC44894.1. Reaction included by getModelFromHomology
- mannosylinositol phosphorylceramide D (C24) + 1-phosphatidyl-1D-myo-inositol (1-18:0, 2-16:1) → inositol phosphomannosylinositol phosphoceramide D (C24) + diglyceride (1-18:0, 2-16:1) in the system. inositolphosphotransferase (PI (1-18:0, 2-16:1) MIPC-D (C24)) (EC 2.-.-.-), encoded by KQC44894.1. Reaction included by getModelFromHomology
- mannosylinositol phosphorylceramide D (C24) + 1-phosphatidyl-1D-myo-inositol (1-18:1, 2-16:1) → inositol phosphomannosylinositol phosphoceramide D (C24) + diglyceride (1-18:1, 2-16:1) in the system. inositolphosphotransferase (PI (1-18:1, 2-16:1) MIPC-D (C24)) (EC 2.-.-.-), encoded by KQC44894.1. Reaction included by getModelFromHomology
- mannosylinositol phosphorylceramide D (C24) + 1-phosphatidyl-1D-myo-inositol (1-16:0, 2-18:1) → inositol phosphomannosylinositol phosphoceramide D (C24) + diglyceride (1-16:0, 2-18:1) in the system. inositolphosphotransferase (PI (1-16:0, 2-18:1) MIPC-D (C24)) (EC 2.-.-.-), encoded by KQC44894.1. Reaction included by getModelFromHomology
- mannosylinositol phosphorylceramide D (C24) + 1-phosphatidyl-1D-myo-inositol (1-16:1, 2-18:1) → inositol phosphomannosylinositol phosphoceramide D (C24) + diglyceride (1-16:1, 2-18:1) in the system. inositolphosphotransferase (PI (1-16:1, 2-18:1) MIPC-D (C24)) (EC 2.-.-.-), encoded by KQC44894.1. Reaction included by getModelFromHomology
- mannosylinositol phosphorylceramide D (C24) + 1-phosphatidyl-1D-myo-inositol (1-18:0, 2-18:1) → inositol phosphomannosylinositol phosphoceramide D (C24) + diglyceride (1-18:0, 2-18:1) in the system. inositolphosphotransferase (PI (1-18:0, 2-18:1) MIPC-D (C24)) (EC 2.-.-.-), encoded by KQC44894.1. Reaction included by getModelFromHomology
- mannosylinositol phosphorylceramide D (C24) + 1-phosphatidyl-1D-myo-inositol (1-18:1, 2-18:1) → inositol phosphomannosylinositol phosphoceramide D (C24) + diglyceride (1-18:1, 2-18:1) in the system. inositolphosphotransferase (PI (1-18:1, 2-18:1) MIPC-D (C24)) (EC 2.-.-.-), encoded by KQC44894.1. Reaction included by getModelFromHomology
- ceramide-4 (C24) + 1-phosphatidyl-1D-myo-inositol (1-16:1, 2-16:1) → inositol-P-ceramide D (C24) + diglyceride (1-16:1, 2-16:1) in the system. IPC synthase (PI (1-16:1, 2-16:1) ceramide-4 (C24)) (EC 2.-.-.-), encoded by KQC44633.1 and KQC42633.1. Reaction included by getModelFromHomology
- ceramide-4 (C24) + 1-phosphatidyl-1D-myo-inositol (1-18:0, 2-16:1) → inositol-P-ceramide D (C24) + diglyceride (1-18:0, 2-16:1) in the system. IPC synthase (PI (1-18:0, 2-16:1) ceramide-4 (C24)) (EC 2.-.-.-), encoded by KQC44633.1 and KQC42633.1. Reaction included by getModelFromHomology
- ceramide-4 (C24) + 1-phosphatidyl-1D-myo-inositol (1-18:1, 2-16:1) → inositol-P-ceramide D (C24) + diglyceride (1-18:1, 2-16:1) in the system. IPC synthase (PI (1-18:1, 2-16:1) ceramide-4 (C24)) (EC 2.-.-.-), encoded by KQC44633.1 and KQC42633.1. Reaction included by getModelFromHomology
- ceramide-4 (C24) + 1-phosphatidyl-1D-myo-inositol (1-16:0, 2-18:1) → inositol-P-ceramide D (C24) + diglyceride (1-16:0, 2-18:1) in the system. IPC synthase (PI (1-16:0, 2-18:1) ceramide-4 (C24)) (EC 2.-.-.-), encoded by KQC44633.1 and KQC42633.1. Reaction included by getModelFromHomology
- ceramide-4 (C24) + 1-phosphatidyl-1D-myo-inositol (1-16:1, 2-18:1) → inositol-P-ceramide D (C24) + diglyceride (1-16:1, 2-18:1) in the system. IPC synthase (PI (1-16:1, 2-18:1) ceramide-4 (C24)) (EC 2.-.-.-), encoded by KQC44633.1 and KQC42633.1. Reaction included by getModelFromHomology
- ceramide-4 (C24) + 1-phosphatidyl-1D-myo-inositol (1-18:0, 2-18:1) → inositol-P-ceramide D (C24) + diglyceride (1-18:0, 2-18:1) in the system. IPC synthase (PI (1-18:0, 2-18:1) ceramide-4 (C24)) (EC 2.-.-.-), encoded by KQC44633.1 and KQC42633.1. Reaction included by getModelFromHomology
- ceramide-4 (C24) + 1-phosphatidyl-1D-myo-inositol (1-18:1, 2-18:1) → inositol-P-ceramide D (C24) + diglyceride (1-18:1, 2-18:1) in the system. IPC synthase (PI (1-18:1, 2-18:1) ceramide-4 (C24)) (EC 2.-.-.-), encoded by KQC44633.1 and KQC42633.1. Reaction included by getModelFromHomology
- ceramide-3 (C24) + 1-phosphatidyl-1D-myo-inositol (1-16:0, 2-16:1) → inositol-P-ceramide C (C24) + diglyceride (1-16:0, 2-16:1) in the system. IPC synthase (PI (1-16:0, 2-16:1) ceramide-3 (C24)) (EC 2.-.-.-), encoded by KQC44633.1 and KQC42633.1. Reaction included by getModelFromHomology
- GDP-alpha-D-mannose + inositol-P-ceramide C (C24) → GDP + mannosylinositol phosphorylceramide C (C24) in the system. MIPC synthase (EC 2.-.-.-, 2.4.-.-), encoded by (KQC45452.1 and KQC40571.1) or KQC45567.1. Reaction included by getModelFromHomology
- mannosylinositol phosphorylceramide C (C24) + 1-phosphatidyl-1D-myo-inositol (1-16:0, 2-16:1) → inositol phosphomannosylinositol phosphoceramide C (C24) + diglyceride (1-16:0, 2-16:1) in the system. inositolphosphotransferase (PI (1-16:0, 2-16:1) MIPC-C (C24)) (EC 2.-.-.-), encoded by KQC44894.1. Reaction included by getModelFromHomology
- mannosylinositol phosphorylceramide C (C24) + 1-phosphatidyl-1D-myo-inositol (1-16:1, 2-16:1) → inositol phosphomannosylinositol phosphoceramide C (C24) + diglyceride (1-16:1, 2-16:1) in the system. inositolphosphotransferase (PI (1-16:1, 2-16:1) MIPC-C (C24)) (EC 2.-.-.-), encoded by KQC44894.1. Reaction included by getModelFromHomology
- mannosylinositol phosphorylceramide C (C24) + 1-phosphatidyl-1D-myo-inositol (1-18:0, 2-16:1) → inositol phosphomannosylinositol phosphoceramide C (C24) + diglyceride (1-18:0, 2-16:1) in the system. inositolphosphotransferase (PI (1-18:0, 2-16:1) MIPC-C (C24)) (EC 2.-.-.-), encoded by KQC44894.1. Reaction included by getModelFromHomology
- mannosylinositol phosphorylceramide C (C24) + 1-phosphatidyl-1D-myo-inositol (1-18:1, 2-16:1) → inositol phosphomannosylinositol phosphoceramide C (C24) + diglyceride (1-18:1, 2-16:1) in the system. inositolphosphotransferase (PI (1-18:1, 2-16:1) MIPC-C (C24)) (EC 2.-.-.-), encoded by KQC44894.1. Reaction included by getModelFromHomology
- mannosylinositol phosphorylceramide C (C24) + 1-phosphatidyl-1D-myo-inositol (1-16:0, 2-18:1) → inositol phosphomannosylinositol phosphoceramide C (C24) + diglyceride (1-16:0, 2-18:1) in the system. inositolphosphotransferase (PI (1-16:0, 2-18:1) MIPC-C (C24)) (EC 2.-.-.-), encoded by KQC44894.1. Reaction included by getModelFromHomology
- mannosylinositol phosphorylceramide C (C24) + 1-phosphatidyl-1D-myo-inositol (1-16:1, 2-18:1) → inositol phosphomannosylinositol phosphoceramide C (C24) + diglyceride (1-16:1, 2-18:1) in the system. inositolphosphotransferase (PI (1-16:1, 2-18:1) MIPC-C (C24)) (EC 2.-.-.-), encoded by KQC44894.1. Reaction included by getModelFromHomology
- mannosylinositol phosphorylceramide C (C24) + 1-phosphatidyl-1D-myo-inositol (1-18:0, 2-18:1) → inositol phosphomannosylinositol phosphoceramide C (C24) + diglyceride (1-18:0, 2-18:1) in the system. inositolphosphotransferase (PI (1-18:0, 2-18:1) MIPC-C (C24)) (EC 2.-.-.-), encoded by KQC44894.1. Reaction included by getModelFromHomology
- mannosylinositol phosphorylceramide C (C24) + 1-phosphatidyl-1D-myo-inositol (1-18:1, 2-18:1) → inositol phosphomannosylinositol phosphoceramide C (C24) + diglyceride (1-18:1, 2-18:1) in the system. inositolphosphotransferase (PI (1-18:1, 2-18:1) MIPC-C (C24)) (EC 2.-.-.-), encoded by KQC44894.1. Reaction included by getModelFromHomology
- ceramide-3 (C24) + 1-phosphatidyl-1D-myo-inositol (1-16:1, 2-16:1) → inositol-P-ceramide C (C24) + diglyceride (1-16:1, 2-16:1) in the system. IPC synthase (PI (1-16:1, 2-16:1) ceramide-3 (C24)) (EC 2.-.-.-), encoded by KQC44633.1 and KQC42633.1. Reaction included by getModelFromHomology
- ceramide-3 (C24) + 1-phosphatidyl-1D-myo-inositol (1-18:0, 2-16:1) → inositol-P-ceramide C (C24) + diglyceride (1-18:0, 2-16:1) in the system. IPC synthase (PI (1-18:0, 2-16:1) ceramide-3 (C24)) (EC 2.-.-.-), encoded by KQC44633.1 and KQC42633.1. Reaction included by getModelFromHomology
- ceramide-3 (C24) + 1-phosphatidyl-1D-myo-inositol (1-18:1, 2-16:1) → inositol-P-ceramide C (C24) + diglyceride (1-18:1, 2-16:1) in the system. IPC synthase (PI (1-18:1, 2-16:1) ceramide-3 (C24)) (EC 2.-.-.-), encoded by KQC44633.1 and KQC42633.1. Reaction included by getModelFromHomology
- ceramide-3 (C24) + 1-phosphatidyl-1D-myo-inositol (1-16:0, 2-18:1) → inositol-P-ceramide C (C24) + diglyceride (1-16:0, 2-18:1) in the system. IPC synthase (PI (1-16:0, 2-18:1) ceramide-3 (C24)) (EC 2.-.-.-), encoded by KQC44633.1 and KQC42633.1. Reaction included by getModelFromHomology
- ceramide-3 (C24) + 1-phosphatidyl-1D-myo-inositol (1-16:1, 2-18:1) → inositol-P-ceramide C (C24) + diglyceride (1-16:1, 2-18:1) in the system. IPC synthase (PI (1-16:1, 2-18:1) ceramide-3 (C24)) (EC 2.-.-.-), encoded by KQC44633.1 and KQC42633.1. Reaction included by getModelFromHomology
- ceramide-3 (C24) + 1-phosphatidyl-1D-myo-inositol (1-18:0, 2-18:1) → inositol-P-ceramide C (C24) + diglyceride (1-18:0, 2-18:1) in the system. IPC synthase (PI (1-18:0, 2-18:1) ceramide-3 (C24)) (EC 2.-.-.-), encoded by KQC44633.1 and KQC42633.1. Reaction included by getModelFromHomology
- ceramide-3 (C24) + 1-phosphatidyl-1D-myo-inositol (1-18:1, 2-18:1) → inositol-P-ceramide C (C24) + diglyceride (1-18:1, 2-18:1) in the system. IPC synthase (PI (1-18:1, 2-18:1) ceramide-3 (C24)) (EC 2.-.-.-), encoded by KQC44633.1 and KQC42633.1. Reaction included by getModelFromHomology
- ceramide-2 (C26) + H+ + NADPH + oxygen → ceramide-3 (C26) + H2O + NADP(+) in the system. ceramide-3 synthase (26C) (EC 1.-.-.-), encoded by KQC42018.1. Reaction included by getModelFromHomology
- ceramide-3 (C26) + H+ + NADPH + oxygen → ceramide-4 (C26) + H2O + NADP(+) in the system. ceramide-4 synthase (26C) (EC 1.-.-.-), encoded by KQC42018.1. Reaction included by getModelFromHomology
- ceramide-4 (C26) + 1-phosphatidyl-1D-myo-inositol (1-16:0, 2-16:1) → inositol-P-ceramide D (C26) + diglyceride (1-16:0, 2-16:1) in the system. IPC synthase (PI (1-16:0, 2-16:1) ceramide-4 (C26)) (EC 2.-.-.-), encoded by KQC44633.1 and KQC42633.1. Reaction included by getModelFromHomology
- GDP-alpha-D-mannose + inositol-P-ceramide D (C26) → GDP + mannosylinositol phosphorylceramide D (C26) in the system. MIPC synthase (EC 2.-.-.-, 2.4.-.-), encoded by (KQC45452.1 and KQC40571.1) or KQC45567.1. Reaction included by getModelFromHomology
- mannosylinositol phosphorylceramide D (C26) + 1-phosphatidyl-1D-myo-inositol (1-16:0, 2-16:1) → inositol phosphomannosylinositol phosphoceramide D (C26) + diglyceride (1-16:0, 2-16:1) in the system. inositolphosphotransferase (PI (1-16:0, 2-16:1) MIPC-D (C26)) (EC 2.-.-.-), encoded by KQC44894.1. Reaction included by getModelFromHomology
- mannosylinositol phosphorylceramide D (C26) + 1-phosphatidyl-1D-myo-inositol (1-16:1, 2-16:1) → inositol phosphomannosylinositol phosphoceramide D (C26) + diglyceride (1-16:1, 2-16:1) in the system. inositolphosphotransferase (PI (1-16:1, 2-16:1) MIPC-D (C26)) (EC 2.-.-.-), encoded by KQC44894.1. Reaction included by getModelFromHomology
- mannosylinositol phosphorylceramide D (C26) + 1-phosphatidyl-1D-myo-inositol (1-18:0, 2-16:1) → inositol phosphomannosylinositol phosphoceramide D (C26) + diglyceride (1-18:0, 2-16:1) in the system. inositolphosphotransferase (PI (1-18:0, 2-16:1) MIPC-D (C26)) (EC 2.-.-.-), encoded by KQC44894.1. Reaction included by getModelFromHomology